A KEGG organism pathway
Organism: Streptococcus pyogenes MGAS6180 (serotype M28) (Prokaryotes > Bacteria > Bacilli > Streptococcus)
Genes are placed on KEGG's reference pathway by orthology. The organism may not use every step.

## Reactions
  D-Glucose 1-phosphate => dTDP-glucose. dTTP + D-Glucose 1-phosphate <=> Diphosphate + dTDP-glucose (R02328, EC 2.7.7.24). Catalysed by glucose-1-phosphate thymidylyltransferase: cpsFO (M28_Spy0714).
  dTDP-glucose => dTDP-4-oxo-6-deoxy-D-glucose. dTDP-glucose <=> dTDP-4-oxo-6-deoxy-D-glucose + H2O (R06513, EC 4.2.1.46). Catalysed by dTDP-glucose 4,6-dehydratase: cpsFQ (M28_Spy0716).

## Compounds on the reference map, across all species
D-Glucose 1-phosphate; dTDP-glucose; dTDP-4-amino-4,6-dideoxy-D-glucose; Acarbose; dTDP-4-oxo-6-deoxy-D-glucose; Validamycin A; 2-epi-5-epi-Valiolone; 2-epi-5-epi-Valiolone 7-phosphate; 5-epi-Valiolone 7-phosphate; 5-epi-Valiolone; 2-Keto-5-epi-valiolone; Valienone; Valienone 7-phosphate; Salbostatin; Cetoniacytone A; Validoxylamine A; alpha-D-Sedoheptulopyranose 7-phosphate; Acarbose 7IV-phosphate; 5-epi-Valiolol 7-phosphate; 1-epi-Valienol 7-phosphate; 1,7-Diphospho-1-epi-valienol; NDP-1-epi-valienol 7-phosphate; dTDP-acarviose-7-phosphate; 1-epi-Valienol 1-phosphate; NDP-1-epi-valienol; Salbostatin 6'-phosphate; Validamine 7-phosphate; Validone 7-phosphate; Validoxylamine A 7'-phosphate; 2-Amino-5-epi-valiolone; 2-Aminovalienone; Cetoniacytone B; Validamycin B; Valienol 1-phosphate; GDP-valienol; Valienol 7-phosphate

Name of this pathway: Acarbose and validamycin biosynthesis - Streptococcus pyogenes MGAS6180 (serotype M28)
KEGG pathway spb00525
Class: Metabolism > Biosynthesis of other secondary metabolites

## Related pathways
  Pentose phosphate pathway; Amino sugar and nucleotide sugar metabolism
